EMBL GEMs Clostridium botulinum A str Hall: Inorganic Ion Transport and Metabolism
Organism: Clostridium botulinum A str Hall
31 reactions and 11 genes.
The model file names no subsystems; reactions are grouped by the subsystem or pathway that their identifiers have in BiGG, VMH, KEGG or MetaCyc, so a group may be only a fragment of its pathway.

1. Chloride transport out via proton antiport (2:1) (periplasm)
   H+ [cytosol] + 2 Chloride [periplasm] -> 2 Chloride [cytosol] + H+ [periplasm]

2. Cuprous Oxidase (Cu+1), EC 1.16.3
   4 Cu+ + 4 H+ + O2 -> 4 Cu2+ + 2 H2O  (periplasm)
   Genes: YP_001386812.1

3. Copper transport in via permease (no H+)
   Cu2+ [periplasm] -> Cu2+ [cytosol]
   Genes: YP_001386100.1 or YP_001387087.1

4. Fe-enterobactin transport via ABC system (periplasm), EC 3.6.3.34
   ATP [cytosol] + H2O [cytosol] + Fe-enterobactin [periplasm] -> ADP [cytosol] + Fe-enterobactin [cytosol] + H+ [cytosol] + Phosphate [cytosol]

5. Fe-enterobactin reduction (Fe(III)-unloading)
   2 Fe-enterobactin + Reduced FMN -> 2 Enterochelin + 2 Fe2+ + FMN + 2 H+  (cytosol)

6. Iron (Fe+2) transport out via proton antiport (periplasm)
   Fe2+ [cytosol] + H+ [periplasm] -> H+ [cytosol] + Fe2+ [periplasm]
   Genes: YP_001389064.1

7. Iron (+2) transport in via permease (no H+)
   Fe2+ [periplasm] -> Fe2+ [cytosol]
   Genes: YP_001386100.1 or YP_001387087.1

8. Ferroxidase, EC 1.16.3.1
   4 Fe2+ + 4 H+ + O2 -> 4 Fe3+ + 2 H2O  (periplasm)
   Genes: YP_001386812.1

9. Enterochelin transport (secretion periplasm)
   Enterochelin [periplasm] + H+ [periplasm] -> H+ [cytosol] + Enterochelin [extracellular space]

10. Magnesium (Mg+2) ABC transporter (ubtake, periplasm), EC 3.6.3.2
   ATP [cytosol] + H2O [cytosol] + Magnesium [periplasm] -> ADP [cytosol] + H+ [cytosol] + Magnesium [cytosol] + Phosphate [cytosol]
   Genes: YP_001386051.1 or YP_001386351.1 or YP_001387041.1 or YP_001388603.1

11. Nitrious oxide transport (diffusion)
   Nitrous oxide [periplasm] <-> Nitrous oxide [cytosol]
   Genes: none (spontaneous)

12. Sodium transport out via proton antiport (cytoplasm to periplasm)
   Sodium [cytosol] + H+ [periplasm] -> H+ [cytosol] + Sodium [periplasm]
   Genes: YP_001387648.1

13. Ammonia reversible transport (periplasm)
   Ammonium [periplasm] <-> Ammonium [cytosol]
   Genes: none (spontaneous)

14. Nitrite transport in via proton symport, reversible (periplasm)
   H+ [periplasm] + Nitrite [periplasm] <-> H+ [cytosol] + Nitrite [cytosol]
   Genes: YP_001386880.1

15. O2 transport via diffusion (periplasm)
   O2 [periplasm] <-> O2 [cytosol]
   Genes: none (spontaneous)

16. Phosphate transport via ABC system (uptake, periplasm), EC 3.6.3.27
   ATP [cytosol] + H2O [cytosol] + Phosphate [periplasm] -> ADP [cytosol] + H+ [cytosol] + 2 Phosphate [cytosol]

17. Salmochelin S4 Fe III transport via ABC system periplasm
   ATP [cytosol] + H2O [cytosol] + Salmochelin-S4-Fe-III [periplasm] -> ADP [cytosol] + H+ [cytosol] + Phosphate [cytosol] + Salmochelin-S4-Fe-III [cytosol]

18. Salmochelin S4 Fe III reduction Fe III unloading
   Reduced FMN + 2 Salmochelin-S4-Fe-III -> 2 Fe2+ + FMN + 2 H+ + 2 Salmochelin-S4  (cytosol)

19. Salmochelin S4 transport secretion periplasm
   H+ [periplasm] + Salmochelin-S4 [periplasm] -> H+ [cytosol] + Salmochelin-S4 [extracellular space]

20. Sulfate transport in via proton symport (periplasm to cytoplasm)
   H+ [periplasm] + Sulfate [periplasm] -> H+ [cytosol] + Sulfate [cytosol]

21. Cadmium (Cd+2) transport out via proton antiport (periplasm)
   Cadmium [cytosol] + H+ [periplasm] -> H+ [cytosol] + Cadmium [periplasm]
   Genes: YP_001389064.1

22. Cadmium (+2) transport in via permease (no H+)
   Cadmium [periplasm] -> Cadmium [cytosol]
   Genes: YP_001386100.1 or YP_001387087.1

23. Cobalt (Co+2) transport out via proton antiport (periplasm)
   Co2+ [cytosol] + H+ [periplasm] -> H+ [cytosol] + Co2+ [periplasm]
   Genes: YP_001389064.1

24. Cobalt transport in via permease (no H+)
   Co2+ [periplasm] -> Co2+ [cytosol]
   Genes: YP_001386100.1 or YP_001387087.1

25. Manganese (Mn+2) transport out via proton antiport (periplasm)
   Mn2+ [cytosol] + H+ [periplasm] -> H+ [cytosol] + Mn2+ [periplasm]
   Genes: YP_001389064.1

26. Manganese transport in via permease (no H+)
   Mn2+ [periplasm] -> Mn2+ [cytosol]
   Genes: YP_001386100.1 or YP_001387087.1

27. Nickle (Ni+2) transport out via proton antiport (periplasm)
   Nickel [cytosol] + H+ [periplasm] -> H+ [cytosol] + Nickel [periplasm]
   Genes: YP_001389064.1

28. Nickel transport via ABC system (uptake, periplasm), EC 3.6.3.24
   ATP [cytosol] + H2O [cytosol] + Nickel [periplasm] -> ADP [cytosol] + H+ [cytosol] + Nickel [cytosol] + Phosphate [cytosol]
   Genes: YP_001388603.1

29. Zinc (Zn+2) ABC transporter, efflux (periplasm), EC 3.6.3.5
   ATP [cytosol] + H2O [cytosol] + Zinc [cytosol] -> ADP [cytosol] + H+ [cytosol] + Phosphate [cytosol] + Zinc [periplasm]
   Genes: YP_001386435.1

30. Zinc transport in via permease (no H+)
   Zinc [periplasm] -> Zinc [cytosol]
   Genes: YP_001386100.1 or YP_001387087.1

31. Zinc (Zn+2) transport out via proton antiport (periplasm)
   Zinc [cytosol] + H+ [periplasm] -> H+ [cytosol] + Zinc [periplasm]
   Genes: YP_001389064.1

Genes: YP_001389064.1, YP_001386100.1, YP_001387087.1, YP_001386812.1, YP_001386051.1, YP_001386351.1, YP_001387041.1, YP_001388603.1, YP_001387648.1, YP_001386880.1, YP_001386435.1